AGORA2 Bacteroides fragilis 3 1 12: Thiamine metabolism
Organism: Bacteroides fragilis 3 1 12
12 reactions and 16 genes.

1. 4-amino-5-hydroxymethyl-2-methylpyrimidine synthetase (AHMMPS)
   5-amino-1-(5-phospho-D-ribosyl)imidazole + H2O => 4-Amino-5-hydroxymethyl-2-methylpyrimidine + glycolaldehyde + 0.5 O2 + phosphate  (cytosol)
   Genes: 457424.5.peg.1496

2. hydroxymethylpyrimidine kinase (ATP) (HMPK1), EC 2.7.1.49
   4-Amino-5-hydroxymethyl-2-methylpyrimidine + ATP => 4-Amino-2-methyl-5-phosphomethylpyrimidine + ADP + H+  (cytosol)
   Genes: 457424.5.peg.1315

3. phosphomethylpyrimidine kinase (PMPK), EC 2.7.4.7
   4-Amino-2-methyl-5-phosphomethylpyrimidine + ATP => 2-Methyl-4-amino-5-hydroxymethylpyrimidine diphosphate + ADP  (cytosol)
   Genes: 457424.5.1315_18.peg

4. thiamine-phosphate diphosphorylase (TMPPP), EC 2.5.1.3
   2-Methyl-4-amino-5-hydroxymethylpyrimidine diphosphate + 4-Methyl-5-(2-phosphoethyl)-thiazole + H+ => Diphosphate + Thiamin monophosphate  (cytosol)
   Genes: 457424.5.peg.1494 or 457424.5.peg.1500

5. thiamine-phosphate kinase (TMPK), EC 2.7.4.16
   ATP + Thiamin monophosphate => ADP + Thiamine diphosphate  (cytosol)
   Genes: 457424.5.peg.4396

6. Thiamine-phosphate diphosphorylase (TMPPP_1)
   2-Methyl-4-amino-5-hydroxymethylpyrimidine diphosphate + 4-Methyl-5-[2-(phosphonooxy)ethyl]-1,3-thiazole-2-carboxylate + 2 H+ <=> CO2 + Diphosphate + Thiamin monophosphate  (cytosol)
   Genes: 457424.5.1494_5.peg

7. 4-amino-2-methyl-5-phosphomethylpyrimidine synthetase (AMPMS2)
   5-amino-1-(5-phospho-D-ribosyl)imidazole + H2O + NAD+ => 4-Amino-2-methyl-5-phosphomethylpyrimidine + 2 Formate + 3 H+ + NADH  (cytosol)
   Genes: 457424.5.peg.1496

8. 4-amino-2-methyl-5-phosphomethylpyrimidine synthetase (AMPMS3)
   5-amino-1-(5-phospho-D-ribosyl)imidazole + S-Adenosyl-L-methionine => 4-Amino-2-methyl-5-phosphomethylpyrimidine + carbon monoxide + 5-Deoxyadenosine + Formate + 2 H+ + L-methionine  (cytosol)
   Genes: 457424.5.1496_16.peg

9. Thiazole synthase (DXYTST)
   1-deoxy-D-xylulose 5-phosphate + Iminoglycine + Thiocarboxy-[ThiS protein] <=> 2-[(2R,5Z)-2-Carboxy-4-methylthiazol-5(2H)-ylidene]ethyl phosphate + 2 H2O + H+ + [ThiS protein]  (cytosol)
   Genes: 457424.5.1495.peg

10. hydroxyethylthiazole kinase (HETZK), EC 2.7.1.50
   4-Methyl-5-(2-hydroxyethyl)-thiazole + ATP => 4-Methyl-5-(2-phosphoethyl)-thiazole + ADP + H+  (cytosol)
   Genes: 457424.5.peg.1658

11. thiazole phosphate synthesis (THZPSN)
   ATP + L-cysteine + 1-deoxy-D-xylulose 5-phosphate + L-tyrosine => 4-Hydroxy-benzyl alcohol + 4-Methyl-5-(2-phosphoethyl)-thiazole + L-alanine + AMP + CO2 + H2O + H+ + Diphosphate  (cytosol)
   Genes: 457424.5.peg.1493 and 457424.5.peg.1495 and 457424.5.peg.1498 and 457424.5.peg.1499 and 457424.5.peg.3649

12. Thiamin Pyrophosphokinase (Ec 2.7.6.2) (TMDPK)
   ATP + Thiamin => AMP + H+ + Thiamine diphosphate  (cytosol)
   Genes: 457424.5.peg.2303